One subsystem of Supplementary File 1_model (mcemmsi/System-Biology-Modelling), a genome-scale metabolic model of Acetivibrio thermocellus ATCC 27405: 7 reactions and 11 genes.

- ATP C10H12N5O13P3 + CoA + Succinate <-> ADP C10H12N5O10P2 + Phosphate + Succinyl-CoA in the cytosol. succinyl-CoAsynthetase(ADP-forming) (EC 6.2.1.5), no gene assigned.
- 2-Oxoglutarate + CoA + 2 Ferredoxin (oxidized) 2[4Fe-4S] <-> CO2 + 2 Ferredoxin (reduced) 2[4Fe-4S] + H+ + Succinyl-CoA in the cytosol. _2-oxoglutaratesynthase(reversible) (EC 1.2.7.3), encoded by CTHE_RS04470 and CTHE_RS04475 and CTHE_RS04480 and CTHE_RS04485.
- Fumarate + H2O <-> mal-l in the cytosol. fumarase (EC 4.2.1.2), encoded by CTHE_RS16115 and CTHE_RS16120.
- mal-l + NAD+ <-> H+ + NADH + Oxaloacetate in the cytosol. malatedehydrogenase (EC 1.1.1.37), encoded by CTHE_RS05465 or CTHE_RS01805.
- Acetyl-CoA + H2O + Oxaloacetate -> Citrate + CoA + H+ in the cytosol. citratesynthase (EC 2.3.3.1), encoded by CTHE_RS15785.
- Citrate <-> Isocitrate in the cytosol. aconitase (EC 4.2.1.3), encoded by CTHE_RS16500.
- Isocitrate + NADP+ <-> 2-Oxoglutarate + CO2 + NADPH in the cytosol. isocitratedehydrogenase(NADP) (EC 1.1.1.42), encoded by CTHE_RS01475.

Genes: CTHE_RS05465, CTHE_RS01805, CTHE_RS01475, CTHE_RS04470, CTHE_RS04475, CTHE_RS04480, CTHE_RS04485, CTHE_RS15785, CTHE_RS16115, CTHE_RS16120, CTHE_RS16500

Subsystem: Citric Acid Cycle